Starch and sucrose metabolism in Tannerella forsythia (strain ATCC 43037 / JCM 10827 / FDC 338)
Subsystem of Path2Models BMID000000140859, a genome-scale metabolic model of Tannerella forsythia (strain ATCC 43037 / JCM 10827 / FDC 338). It holds 17 reactions and 18 genes.
The model assigns no subsystems; reactions are grouped by the KEGG pathway of their KEGG reaction, so a group may be only a fragment of its pathway. Arrows are two-way because the pipeline did not curate directions.

1. alpha-D-Glucose 6-phosphate ketol-isomerase, EC 5.3.1.9
   beta-D-fructofuranose 6-phosphate(2-) ⇌ alpha-D-glucose 6-phosphate(2-)  (intracellular)
   Genes: BFO_RS13880 [BFO_3358] or MetaCyc_GHRQ_3202_MONOMER

2. ATP:alpha-D-glucose 6-phosphotransferase, EC 2.7.1.1, 2.7.1.2
   H(+) + alpha-D-glucose 6-phosphate(2-) + ADP ⇌ ATP + alpha-D-glucose  (intracellular)
   Genes: BFO_RS04335 [BFO_0991]

3. D-Glucoside glucohydrolase, EC 3.2.1.21
   H2O + D-glucoside ⇌ a primary alcohol + alpha-D-glucose  (intracellular)
   Genes: BFO_RS03110 [BFO_0699] or bglX [BFO_2182]

4. maltose glucohydrolase, EC 3.2.1.20
   maltose + H2O ⇌ 2 alpha-D-glucose  (intracellular)
   Genes: BFO_RS10260 [BFO_2501]

5. alpha-D-Glucose 6-phosphate phosphohydrolase, EC 3.1.3.9
   H2O + alpha-D-glucose 6-phosphate(2-) ⇌ phosphate + alpha-D-glucose  (intracellular)
   Genes: BFO_RS04335 [BFO_0991]

6. D-Glucose-1-phosphate:D-glucose-1-phosphate 6-phosphotransferase, EC 2.7.1.41
   alpha-D-glucose 1,6-bisphosphate(4-) + alpha-D-glucose ⇌ 2 alpha-D-glucose 1-phosphate(2-)  (intracellular)
   Genes: BFO_RS03475 [BFO_0783]

7. 1,4-alpha-D-Glucan:orthophosphate alpha-D-glucosyltransferase, EC 2.4.1.1
   linear maltodextrin + alpha-D-glucose 1-phosphate(2-) ⇌ starch + phosphate  (intracellular)
   Genes: glgP [BFO_3305]

8. 1,4-alpha-D-Glucan:1,4-alpha-D-glucan 6-alpha-D-(1,4-alpha-D-glucano)-transferase, EC 2.4.1.18
   linear maltodextrin ⇌ starch  (intracellular)
   Genes: BFO_RS03615 [BFO_0816] or BFO_RS04275 [BFO_0974]

9. UTP:alpha-D-glucose-1-phosphate uridylyltransferase, EC 2.7.7.9
   H(+) + diphosphate(3-) + UDP-D-glucose(2-) ⇌ H(+) + UTP (3-) + alpha-D-glucose 1-phosphate(2-)  (intracellular)
   Genes: MetaCyc_GHRQ_308_MONOMER

10. alpha-D-Glucose 1-phosphate 1,6-phosphomutase, EC 5.4.2.10, 5.4.2.2, 5.4.2.5, 5.4.2.6, 5.4.2.8
   alpha-D-glucose 6-phosphate(2-) ⇌ alpha-D-glucose 1-phosphate(2-)  (intracellular)
   Genes: MetaCyc_GHRQ_2144_MONOMER

11. UDP-glucose:NAD+ 6-oxidoreductase, EC 1.1.1.22
   H2O + UDP-D-glucose(2-) + 2 NAD(+) ⇌ 3 H(+) + 2 NADH(2-) + UDP-alpha-D-glucuronate(3-)  (intracellular)
   Genes: BFO_RS02405 [BFO_0540] or MetaCyc_GHRQ_539_MONOMER

12. ATP:D-fructose 6-phosphotransferase, EC 2.7.1.1, 2.7.1.4
   H(+) + ADP + beta-D-fructofuranose 6-phosphate(2-) ⇌ beta-D-fructofuranose + ATP  (intracellular)
   Genes: BFO_RS04530 [BFO_1036] or BFO_RS08985 [BFO_2059]

13. cellobiose glucohydrolase, EC 3.2.1.21
   H2O + cellobiose ⇌ 2 beta-D-glucose  (intracellular)
   Genes: BFO_RS03110 [BFO_0699] or bglX [BFO_2182]

14. 1,4-beta-D-Glucan glucohydrolase, EC 3.2.1.21
   H2O + Cellulose ⇌ beta-D-glucose + Cellulose  (intracellular)
   Genes: BFO_RS03110 [BFO_0699] or bglX [BFO_2182]

15. 1,4-alpha-D-Glucan:1,4-alpha-D-glucan 4-alpha-D-glycosyltransferase, EC 2.4.1.25
   maltose ⇌ D-glucopyranose + linear maltodextrin  (intracellular)
   Genes: BFO_RS10260 [BFO_2501]

16. ADP-glucose:1,4-alpha-D-glucan 4-alpha-D-glucosyltransferase, EC 2.4.1.21
   linear maltodextrin + ADP ⇌ ADP-D-glucose + linear maltodextrin  (intracellular)
   Genes: BFO_RS01460 [BFO_0320]

17. beta-D-Glucose 1-phosphate 1,6-phosphomutase, EC 5.4.2.6
   beta-D-glucose 1-phosphate(2-) ⇌ beta-D-glucose 6-phosphate(2-)  (intracellular)
   Genes: MetaCyc_GHRQ_1468_MONOMER